EMBL GEMs Methylobacterium populi BJ001: Transport, extracellular
Organism: Methylobacterium populi BJ001
35 reactions and 20 genes.
The model file names no subsystems; reactions are grouped by the subsystem or pathway that their identifiers have in BiGG, VMH, KEGG or MetaCyc, so a group may be only a fragment of its pathway.

1. Acetoacetate transport via proton symport
   Acetoacetate [extracellular space] + H+ [extracellular space] <=> Acetoacetate [cytosol] + H+ [cytosol]
   Genes: MPOP_RS11505

2. Acetaldehyde reversible transport
   Acetaldehyde [extracellular space] <=> Acetaldehyde [cytosol]
   Genes: none (spontaneous)

3. 2 oxoglutarate reversible transport via symport
   2-Oxoglutarate [extracellular space] + H+ [extracellular space] <=> 2-Oxoglutarate [cytosol] + H+ [cytosol]
   Genes: MPOP_RS25840

4. L arganine reversible transport via proton symport
   L-Arginine [extracellular space] + H+ [extracellular space] => L-Arginine [cytosol] + H+ [cytosol]
   Genes: MPOP_RS22290

5. ARGtiDF
   L-Arginine [extracellular space] <=> L-Arginine [cytosol]
   Genes: MPOP_RS11620

6. Aspartate transport via proton symport (2 H)
   L-Aspartate [extracellular space] + 2 H+ [extracellular space] => L-Aspartate [cytosol] + 2 H+ [cytosol]
   Genes: MPOP_RS16200

7. Butyrate transport via proton symport, reversible
   Butyrate (n-C4:0) [extracellular space] + H+ [extracellular space] <=> Butyrate (n-C4:0) [cytosol] + H+ [cytosol]
   Genes: MPOP_RS11505

8. Choline transport via proton symport
   Choline [extracellular space] + H+ [extracellular space] <=> Choline [cytosol] + H+ [cytosol]

9. CO2 transporter via diffusion
   CO2 [extracellular space] <=> CO2 [cytosol]
   Genes: none (spontaneous)

10. Deoxyadenosine transport in via proton symport
   Deoxyadenosine [extracellular space] + H+ [extracellular space] => Deoxyadenosine [cytosol] + H+ [cytosol]
   Genes: MPOP_RS09620

11. Deoxycytidine transport in via proton symport
   Deoxycytidine [extracellular space] + H+ [extracellular space] => Deoxycytidine [cytosol] + H+ [cytosol]
   Genes: MPOP_RS09620

12. D lactate transport via proton symport
   H+ [extracellular space] + D-Lactate [extracellular space] <=> H+ [cytosol] + D-Lactate [cytosol]
   Genes: MPOP_RS23415

13. Deoxyuridine transport in via proton symport
   Deoxyuridine [extracellular space] + H+ [extracellular space] => Deoxyuridine [cytosol] + H+ [cytosol]
   Genes: MPOP_RS09620

14. Fumarate transport via proton symport (2 H)
   Fumarate [extracellular space] + 2 H+ [extracellular space] => Fumarate [cytosol] + 2 H+ [cytosol]
   Genes: MPOP_RS16200

15. Glycolate transport via proton symport, reversible
   Glycolate [extracellular space] + H+ [extracellular space] <=> Glycolate [cytosol] + H+ [cytosol]
   Genes: MPOP_RS23415

16. H2O transport via diffusion
   H2O [extracellular space] <=> H2O [cytosol]
   Genes: aqpZ (can also be spontaneous)

17. H2St
   Hydrogen sulfide [extracellular space] <=> Hydrogen sulfide [cytosol]
   Genes: none (spontaneous)

18. Potassium reversible transport  via proton symport
   H+ [extracellular space] + Potassium [extracellular space] => H+ [cytosol] + Potassium [cytosol]
   Genes: MPOP_RS00315

19. Lactose transport via proton symport
   H+ [extracellular space] + Lactose [extracellular space] <=> H+ [cytosol] + Lactose [cytosol]

20. L lactate reversible transport via proton symport
   H+ [extracellular space] + L-Lactate [extracellular space] <=> H+ [cytosol] + L-Lactate [cytosol]
   Genes: MPOP_RS23415

21. LYStiDF
   L-Lysine [extracellular space] <=> L-Lysine [cytosol]
   Genes: MPOP_RS11620

22. Malate transport via proton symport (2 H)
   2 H+ [extracellular space] + L-Malate [extracellular space] => 2 H+ [cytosol] + L-Malate [cytosol]
   Genes: MPOP_RS16200

23. Sodium proton antiporter  HNA is 11
   Sodium [cytosol] + H+ [extracellular space] => H+ [cytosol] + Sodium [extracellular space]
   Genes: MPOP_RS04405 or MPOP_RS25470 or MPOP_RS25475 or MPOP_RS25480 or MPOP_RS25490

24. Ammonia reversible transport
   Ammonium [extracellular space] <=> Ammonium [cytosol]
   Genes: MPOP_RS25350 (can also be spontaneous)

25. NO transport (diffusion)
   Nitric oxide [extracellular space] <=> Nitric oxide [cytosol]

26. O2 transport  diffusion
   O2 [extracellular space] <=> O2 [cytosol]
   Genes: none (spontaneous)

27. Ornithine transport via diffusion
   Ornithine [extracellular space] <=> Ornithine [cytosol]
   Genes: MPOP_RS11620

28. Phosphate reversible transport via symport
   H+ [extracellular space] + Phosphate [extracellular space] <=> H+ [cytosol] + Phosphate [cytosol]
   Genes: MPOP_RS26350

29. L proline reversible transport via proton symport
   H+ [extracellular space] + L-Proline [extracellular space] <=> H+ [cytosol] + L-Proline [cytosol]
   Genes: MPOP_RS05250 or MPOP_RS24420

30. Spermidine transport out via proton antiport
   Spermidine [cytosol] + H+ [extracellular space] => H+ [cytosol] + Spermidine [extracellular space]

31. Succinate transport via proton symport (2 H)
   2 H+ [extracellular space] + Succinate [extracellular space] => 2 H+ [cytosol] + Succinate [cytosol]
   Genes: MPOP_RS16200

32. Succinate transport via proton symport
   H+ [extracellular space] + Succinate [extracellular space] <=> H+ [cytosol] + Succinate [cytosol]
   Genes: MPOP_RS11380

33. Thiamine transport in via proton symport
   H+ [extracellular space] + Thiamin [extracellular space] => H+ [cytosol] + Thiamin [cytosol]

34. Uridine transport in via proton symport
   H+ [extracellular space] + Uridine [extracellular space] => H+ [cytosol] + Uridine [cytosol]
   Genes: MPOP_RS09620

35. Xanthine reversible transport
   Xanthine [extracellular space] <=> Xanthine [cytosol]
   Genes: MPOP_RS05655

Genes: MPOP_RS11505, MPOP_RS25840, MPOP_RS22290, MPOP_RS11620, MPOP_RS16200, MPOP_RS09620, MPOP_RS23415, aqpZ, MPOP_RS00315, MPOP_RS04405, MPOP_RS25470, MPOP_RS25475, MPOP_RS25480, MPOP_RS25490, MPOP_RS25350, MPOP_RS26350, MPOP_RS05250, MPOP_RS24420, MPOP_RS11380, MPOP_RS05655